Path2Models BMID000000141587: genome-scale metabolic model of Corynebacterium diphtheriae (strain BH8)
Generated automatically from KEGG and MetaCyc with the SuBliMinaL Toolbox for the Path2Models project (PMID 24180668). The file also holds 1506 placeholder transport steps without genes, one for each metabolite, which are not listed.

The model has 1544 reactions, 2950 metabolites and 1021 genes. Metabolites by compartment: intracellular 1459, extracellular 1458, biomass 33.
The model assigns no subsystems; reactions are grouped by the KEGG pathway of their KEGG reaction, so a group may be only a fragment of its pathway. Arrows are two-way because the pipeline did not curate directions.

Subsystems (reactions, genes):
- Reactions with no subsystem: 641, 312
- Purine metabolism: 80, 93
- Porphyrin and chlorophyll metabolism: 55, 54
- Pyrimidine metabolism: 49, 66
- Fatty acid biosynthesis: 45, 13
- Glycolysis / Gluconeogenesis: 40, 61
- Pyruvate metabolism: 38, 49
- Nicotinate and nicotinamide metabolism: 32, 16
- Cysteine and methionine metabolism: 31, 36
- Glycine, serine and threonine metabolism: 30, 50
- Arginine and proline metabolism: 30, 33
- Amino sugar and nucleotide sugar metabolism: 29, 44
- Phenylalanine, tyrosine and tryptophan biosynthesis: 29, 43
- Alanine, aspartate and glutamate metabolism: 28, 39
- Methane metabolism: 26, 44
- Carbon fixation pathways in prokaryotes: 26, 47
- One carbon pool by folate: 26, 25
- Aminoacyl-tRNA biosynthesis: 25, 49
- Valine, leucine and isoleucine biosynthesis: 24, 22
- Pentose phosphate pathway: 23, 36
- Citrate cycle (TCA cycle): 23, 29
- Starch and sucrose metabolism: 23, 30
- Folate biosynthesis: 22, 24
- Pantothenate and CoA biosynthesis: 20, 29
- Carbon fixation in photosynthetic organisms: 19, 28
- Glyoxylate and dicarboxylate metabolism: 19, 25
- Valine, leucine and isoleucine degradation: 18, 15
- Nitrogen metabolism: 18, 21
- Terpenoid backbone biosynthesis: 17, 21
- Galactose metabolism: 16, 18
- Lysine biosynthesis: 16, 26
- Vitamin B6 metabolism: 16, 9
- Butanoate metabolism: 15, 23
- Peptidoglycan biosynthesis: 15, 21
- Ubiquinone and other terpenoid-quinone biosynthesis: 14, 15
- Phenylalanine metabolism: 14, 11
- Fructose and mannose metabolism: 12, 20
- Glycerophospholipid metabolism: 12, 14
- Riboflavin metabolism: 12, 11
- Thiamine metabolism: 11, 11
- Fatty acid degradation: 10, 17
- Propanoate metabolism: 10, 14
- Histidine metabolism: 10, 22
- Glutathione metabolism: 8, 11
- Biosynthesis of unsaturated fatty acids: 8, 5
- Benzoate degradation: 8, 7
- Glycerolipid metabolism: 8, 9
- Streptomycin biosynthesis: 8, 14
- Biotin metabolism: 8, 11
- Fatty acid elongation: 7, 7
- Tyrosine metabolism: 7, 8
- Selenocompound metabolism: 7, 8
- D-Glutamine and D-glutamate metabolism: 6, 13
- Steroid degradation: 6, 1
- Inositol phosphate metabolism: 5, 8
- Sulfur metabolism: 5, 8
- C5-Branched dibasic acid metabolism: 5, 9
- Pentose and glucuronate interconversions: 4, 7
- Tryptophan metabolism: 4, 5
- Taurine and hypotaurine metabolism: 4, 7
- Polyketide sugar unit biosynthesis: 4, 6
- Lipoic acid metabolism: 4, 2
- alpha-Linolenic acid metabolism: 4, 3
- Cyanoamino acid metabolism: 3, 6
- Glucosinolate biosynthesis: 3, 3
- Butirosin and neomycin biosynthesis: 3, 3
- Retinol metabolism: 3, 2
- Xylene degradation: 3, 2
- Styrene degradation: 3, 1
- Carotenoid biosynthesis: 3, 1
- Ascorbate and aldarate metabolism: 2, 3
- Lysine degradation: 2, 4
- Aminobenzoate degradation: 2, 4
- Novobiocin biosynthesis: 2, 5
- Isoquinoline alkaloid biosynthesis: 2, 3
- Tropane, piperidine and pyridine alkaloid biosynthesis: 2, 4
- Caprolactam degradation: 2, 1
- beta-Alanine metabolism: 2, 5
- Phosphonate and phosphinate metabolism: 2, 2
- D-Alanine metabolism: 2, 4
- Arachidonic acid metabolism: 2, 1
- Chloroalkane and chloroalkene degradation: 2, 1
- Naphthalene degradation: 2, 1
- Limonene and pinene degradation: 2, 1
- Dioxin degradation: 2, 2
- Biosynthesis of siderophore group nonribosomal peptides: 1, 2
- Benzoxazinoid biosynthesis: 1, 4
- Biosynthesis of vancomycin group antibiotics: 1, 2
- Tetracycline biosynthesis: 1, 2
- Aflatoxin biosynthesis: 1, 2
- Biosynthesis of type II polyketide products: 1, 1
- Linoleic acid metabolism: 1, 1
- Zeatin biosynthesis: 1, 1
- Lipopolysaccharide biosynthesis: 1, 2
- N-Glycan biosynthesis: 1, 1
- Biosynthesis of ansamycins: 1, 1
- Geraniol degradation: 1, 1
- Nitrotoluene degradation: 1, 2
- Polycyclic aromatic hydrocarbon degradation: 1, 0
- Toluene degradation: 1, 2

Biomass reaction BIOMASS_REACTION: glycine + L-tyrosine zwitterion + L-aspartate(1-) + L-lysinium(1+) + L-threonine zwitterion + L-isoleucine zwitterion + L-leucine zwitterion + L-valine zwitterion + L-argininium(1+) + L-asparagine zwitterion + glutamate(1-) + L-glutamine zwitterion + L-proline + L-histidine zwitterion + L-alanine zwitterion + L-serine + L-cysteine zwitterion + L-methionine zwitterion + L-phenylalanine + L-tryptophan zwitterion + AMP + GMP(3-) + CMP + UMP(2-) + dAMP + dGMP(2-) + dCMP(2-) + dTMP + glycogen + ATP => ADP + phosphate + biomass